Pyrimidine metabolism in an organism or community that the file does not name
Subsystem of SA_300T_an (abzuniga22/gem3), a genome-scale metabolic model of an organism or community that the file does not name. It holds 3 reactions and 3 genes.
The model file names no subsystems; reactions are grouped by the subsystem or pathway that their identifiers have in BiGG, VMH, KEGG or MetaCyc, so a group may be only a fragment of its pathway.

- H+ + Phosphate + Cytidine <-> alpha-D-Ribose 1-phosphate + Cytosine in the cytosol. pyrimidine-nucleoside phosphorylase (cytosine) (EC 2.4.2.2), encoded by USA300HOU_2125.
- Uridine + ITP -> UMP + IDP in the cytosol. uridine kinase (ITP:Uridine) (EC 2.7.1.48), encoded by USA300HOU_1611.
- H+ + H2O + dCMP -> Ammonium + dUMP in the cytosol. dCMP deaminase (EC 3.5.4.12), encoded by USA300HOU_1590.

Genes: USA300HOU_2125, USA300HOU_1611, USA300HOU_1590